E3M09 (sirno/niche_expansion_data): Purine and Pyrimidine Biosynthesis
Organism: an organism or community that the file does not name
25 reactions and 27 genes.
The model file names no subsystems; reactions are grouped by the subsystem or pathway that their identifiers have in BiGG, VMH, KEGG or MetaCyc, so a group may be only a fragment of its pathway.

1. Adenylosuccinate synthase (ADSS), EC 6.3.4.4
   L-Aspartate + GTP + IMP -> N6-(1,2-Dicarboxyethyl)-AMP + GDP + 2 H+ + Phosphate  (cytosol)
   Genes: SEED_fig_6666666_304732_peg_820

2. Adenylsuccinate lyase (ADSL1r), EC 4.3.2.2
   N6-(1,2-Dicarboxyethyl)-AMP <-> AMP + Fumarate  (cytosol)
   Genes: SEED_fig_6666666_304732_peg_3295

3. Adenylosuccinate lyase (ADSL2r), EC 4.3.2.2
   (S)-2-[5-Amino-1-(5-phospho-D-ribosyl)imidazole-4-carboxamido]succinate <-> 5-Amino-1-(5-Phospho-D-ribosyl)imidazole-4-carboxamide + Fumarate  (cytosol)
   Genes: SEED_fig_6666666_304732_peg_3295

4. Phosphoribosylaminoimidazolecarboxamide formyltransferase (AICART), EC 2.1.2.3
   10-Formyltetrahydrofolate + 5-Amino-1-(5-Phospho-D-ribosyl)imidazole-4-carboxamide <-> 5-Formamido-1-(5-phospho-D-ribosyl)imidazole-4-carboxamide + 5,6,7,8-Tetrahydrofolate  (cytosol)
   Genes: SEED_fig_6666666_304732_peg_33

5. IMP cyclohydrolase (IMPC), EC 3.5.4.10
   H2O + IMP <-> 5-Formamido-1-(5-phospho-D-ribosyl)imidazole-4-carboxamide  (cytosol)
   Genes: SEED_fig_6666666_304732_peg_33

6. Phosphoribosylglycinamide formyltransferase (GARFT), EC 2.1.2.2
   10-Formyltetrahydrofolate + N1-(5-Phospho-D-ribosyl)glycinamide <-> N2-Formyl-N1-(5-phospho-D-ribosyl)glycinamide + H+ + 5,6,7,8-Tetrahydrofolate  (cytosol)
   Genes: SEED_fig_6666666_304732_peg_2644

7. Phosphoribosylformylglycinamidine synthase (PRFGS), EC 6.3.5.3
   ATP + N2-Formyl-N1-(5-phospho-D-ribosyl)glycinamide + L-Glutamine + H2O -> ADP + 2-(Formamido)-N1-(5-phospho-D-ribosyl)acetamidine + L-Glutamate + H+ + Phosphate  (cytosol)
   Genes: SEED_fig_6666666_304732_peg_593

8. Phosphoribosylaminoimidazole synthase (PRAIS), EC 6.3.3.1
   ATP + 2-(Formamido)-N1-(5-phospho-D-ribosyl)acetamidine -> ADP + 5-amino-1-(5-phospho-D-ribosyl)imidazole + 2 H+ + Phosphate  (cytosol)
   Genes: SEED_fig_6666666_304732_peg_2643

9. Phosphoribosylaminoimidazole carboxylase (AIRC2), EC 6.3.4.18
   5-amino-1-(5-phospho-D-ribosyl)imidazole + ATP + Bicarbonate -> 5-phosphoribosyl-5-carboxyaminoimidazole + ADP + H+ + Phosphate  (cytosol)
   Genes: SEED_fig_6666666_304732_peg_1246

10. Phosphoribosylaminoimidazole carboxylase (mutase rxn) (AIRC3), EC 5.4.99.18
   5-amino-1-(5-phospho-D-ribosyl)imidazole-4-carboxylate <-> 5-phosphoribosyl-5-carboxyaminoimidazole  (cytosol)
   Genes: SEED_fig_6666666_304732_peg_1247

11. Aminoimidazole riboside kinase (AIRSK)
   ATP + Aminoimidazole-riboside -> ADP + 5-amino-1-(5-phospho-D-ribosyl)imidazole + H+  (cytosol)

12. Aspartate carbamoyltransferase (ASPCT), EC 2.1.3.2
   L-Aspartate + Carbamoyl phosphate -> N-Carbamoyl-L-aspartate + H+ + Phosphate  (cytosol)
   Genes: SEED_fig_6666666_304732_peg_566

13. Dihydroorotase (DHORTS), EC 3.5.2.3
   (S)-Dihydroorotate + H2O <-> N-Carbamoyl-L-aspartate + H+  (cytosol)
   Genes: SEED_fig_6666666_304732_peg_2983 or SEED_fig_6666666_304732_peg_304 or SEED_fig_6666666_304732_peg_566 or SEED_fig_6666666_304732_peg_609

14. CTP synthase (glutamine) (CTPS2), EC 6.3.4.2
   ATP + L-Glutamine + H2O + UTP -> ADP + CTP + L-Glutamate + 2 H+ + Phosphate  (cytosol)
   Genes: SEED_fig_6666666_304732_peg_141 or SEED_fig_6666666_304732_peg_3245

15. Dihydoorotic acid dehydrogenase (quinone8) (DHORD2)
   (S)-Dihydroorotate + Ubiquinone-8 -> Orotate + Ubiquinol-8  (cytosol)
   Genes: SEED_fig_6666666_304732_peg_1141 or SEED_fig_6666666_304732_peg_1845

16. Orotate phosphoribosyltransferase (ORPT), EC 2.4.2.10
   Orotidine 5'-phosphate + Diphosphate <-> Orotate + 5-Phospho-alpha-D-ribose 1-diphosphate  (cytosol)
   Genes: SEED_fig_6666666_304732_peg_3110

17. Glutamine phosphoribosyldiphosphate amidotransferase (GLUPRT), EC 2.4.2.14
   L-Glutamine + H2O + 5-Phospho-alpha-D-ribose 1-diphosphate -> L-Glutamate + Diphosphate + 5-Phospho-beta-D-ribosylamine  (cytosol)
   Genes: SEED_fig_6666666_304732_peg_2494

18. Phosphoribosylglycinamide synthase (PRAGSr), EC 6.3.4.13
   ATP + Glycine + 5-Phospho-beta-D-ribosylamine <-> ADP + N1-(5-Phospho-D-ribosyl)glycinamide + H+ + Phosphate  (cytosol)
   Genes: SEED_fig_6666666_304732_peg_34

19. Dihydroorotic acid (menaquinone-8) (DHORD5)
   (S)-Dihydroorotate + Menaquinone 8 -> Menaquinol 8 + Orotate  (cytosol)
   Genes: SEED_fig_6666666_304732_peg_1141 or SEED_fig_6666666_304732_peg_1845

20. Dihydoorotic acid dehydrogenase  irreversible (DHORDi), EC 1.3.99.11
   (S)-Dihydroorotate + O2 -> Hydrogen peroxide + Orotate  (cytosol)
   Genes: SEED_fig_6666666_304732_peg_1141 or SEED_fig_6666666_304732_peg_1845

21. IMP dehydrogenase (IMPD), EC 1.1.1.205
   H2O + IMP + NAD+ -> H+ + NADH + Xanthosine 5'-phosphate  (cytosol)
   Genes: SEED_fig_6666666_304732_peg_1440 or SEED_fig_6666666_304732_peg_2502

22. GMP synthase (GMPS2), EC 6.3.5.2
   ATP + L-Glutamine + H2O + Xanthosine 5'-phosphate -> AMP + L-Glutamate + GMP + 2 H+ + Diphosphate  (cytosol)
   Genes: SEED_fig_6666666_304732_peg_1439 or SEED_fig_6666666_304732_peg_1638

23. Guanylate kinase  GMPdATP (GK2), EC 2.7.4.8
   DATP + GMP <-> DADP + GDP  (cytosol)

24. Orotidine-5'-phosphate decarboxylase (OMPDC), EC 4.1.1.23
   H+ + Orotidine 5'-phosphate -> CO2 + UMP  (cytosol)
   Genes: SEED_fig_6666666_304732_peg_1342 or SEED_fig_6666666_304732_peg_2166

25. Phosphoribosylaminoimidazolesuccinocarboxamide synthase (PRASCSi), EC 6.3.2.6
   5-amino-1-(5-phospho-D-ribosyl)imidazole-4-carboxylate + L-Aspartate + ATP -> (S)-2-[5-Amino-1-(5-phospho-D-ribosyl)imidazole-4-carboxamido]succinate + ADP + H+ + Phosphate  (cytosol)
   Genes: SEED_fig_6666666_304732_peg_2417 or SEED_fig_6666666_304732_peg_3695